One subsystem of AGORA2 Staphylococcus aureus subsp aureus VRS3a, a genome-scale metabolic model of Staphylococcus aureus subsp aureus VRS3a, version 2.01: 11 reactions and 10 genes.

- apoprotein + CoA => acyl carrier protein + H+ + adenosine 3,5-bismonophosphate(4-) in the cytosol. acyl-carrier protein synthase (EC 2.7.8.7), encoded by MQE_RS14525. MetaNetX MNXR81542.
- 3-methyl-2-oxobutanoate + H2O + 5,10-Methylenetetrahydrofolate => 2-Dehydropantoate + 5,6,7,8-Tetrahydrofolate in the cytosol. 3-methyl-2-oxobutanoate hydroxymethyltransferase (EC 2.1.2.11), encoded by 1116216.3.2380.peg. MetaNetX MNXR3626.
- 2-Dehydropantoate + H+ + NADPH => NADP+ + (R)-Pantoate in the cytosol. 2-dehydropantoate 2-reductase (EC 1.1.1.169), encoded by 1116216.3.2223.peg or 1116216.3.2381.peg.
- beta-alanine + ATP + (R)-Pantoate => AMP + H+ + (R)-Pantothenate + Diphosphate in the cytosol. pantothenate synthase (EC 6.3.2.1), encoded by 1116216.3.2379.peg. MetaNetX MNXR4088.
- ATP + (R)-Pantothenate => D-4-Phosphopantothenate + ADP + H+ in the cytosol. Pantothenate Kinase (EC 2.7.1.33), encoded by 1116216.3.1917_8.peg. Rhea 16376; KEGG R03018; MetaNetX MNXR103050.
- D-4-Phosphopantothenate + ATP + L-cysteine => N-((R)-4-Phosphopantothenoyl)-L-cysteine + AMP + H+ + Diphosphate in the cytosol. Phosphopantothenate-Cysteine Ligase (EC 6.3.2.-, 6.3.2.5), encoded by MQE_RS10140. Rhea 25159; KEGG R04230; MetaNetX MNXR103120.
- N-((R)-4-Phosphopantothenoyl)-L-cysteine + H+ => CO2 + Pantetheine 4-phosphate in the cytosol. Phosphopantothenoylcysteine Decarboxylase (EC 4.1.1.36), encoded by 1116216.3.1047.peg. Rhea 16796; KEGG R03269; MetaNetX MNXR103098.
- ATP + H+ + Pantetheine 4-phosphate => Dephospho-CoA + Diphosphate in the cytosol. Phosphopantetheine Adenylyltransferase (Ec 2.7.7.3), encoded by 1116216.3.957_15.peg. MetaNetX MNXR4514.
- ATP + Dephospho-CoA => ADP + CoA + H+ in the cytosol. Dephospho Coenzyme A Kinase (EC 2.7.1.24), encoded by 1116216.3.1515_12.peg. Rhea 18248; KEGG R00130; MetaNetX MNXR97762.
- ATP + pantetheine <=> ADP + H+ + Pantetheine 4-phosphate in the cytosol. ATP:Pantothenate 4-Phosphotransferase (EC 2.7.1.33), encoded by 1116216.3.1917_8.peg. MetaNetX MNXR5843.
- D-4-Phosphopantothenate + CTP + L-cysteine => N-((R)-4-Phosphopantothenoyl)-L-cysteine + CMP + H+ + Diphosphate in the cytosol. (R)-4-Phosphopantothenate:L-Cysteine Ligase Ec:6.3.2.5, encoded by 1116216.3.1047.peg. MetaNetX MNXR4400.

Subsystem: CoA synthesis